One subsystem of Lactobacillus kunkeei strain LAfl (Tjmoutinho/Lactobacillus), a genome-scale metabolic model of Apilactobacillus kunkeei: 8 reactions and 3 genes.
The model file names no subsystems; reactions are grouped by the subsystem or pathway that their identifiers have in BiGG, VMH, KEGG or MetaCyc, so a group may be only a fragment of its pathway.

- NADH + H+ + Dihydrobiopterin <=> NAD + Tetrahydrobiopterin in the cytosol. 5,6,7,8-tetrahydrobiopterin:NAD+ oxidoreductase (EC 1.5.1.34, 1.6.99.7), encoded by 148814_._19_._peg_._1216.
- NADPH + H+ + Dihydrobiopterin <=> NADP + Tetrahydrobiopterin in the cytosol. 5,6,7,8-tetrahydrobiopterin:NADP+ oxidoreductase (EC 1.5.1.34), encoded by 148814_._19_._peg_._1216.
- H2O + GTP => Formamidopyrimidine nucleoside triphosphate in the cytosol. GTP 8,9-hydrolase (EC 3.5.4.16), encoded by 148814_._19_._peg_._58.
- H2O + Formamidopyrimidine nucleoside triphosphate <=> Formate + H+ + 2,5-Diaminopyrimidine nucleoside triphosphate in the cytosol. formamidopyrimidine nucleoside triphosphate amidohydrolase (EC 3.5.4.16), encoded by 148814_._19_._peg_._58.
- 2,5-Diaminopyrimidine nucleoside triphosphate <=> 2,5-Diamino-6-(5'-triphosphoryl-3',4'-trihydroxy-2'-oxopentyl)- amino-4-oxopyrimidine in the cytosol. 2,5-Diaminopyrimidine nucleoside triphosphate mutase (EC 3.5.4.16), encoded by 148814_._19_._peg_._58.
- 2,5-Diamino-6-(5'-triphosphoryl-3',4'-trihydroxy-2'-oxopentyl)- amino-4-oxopyrimidine => H2O + 7,8-Dihydroneopterin 3'-triphosphate in the cytosol. 2-Amino-4-hydroxy-6-(erythro-1,2,3-trihydroxypropyl) dihydropteridine triphosphate hydrolase (EC 3.5.4.16), encoded by 148814_._19_._peg_._58.
- ATP + L-Glutamate + Dihydropteroate => ADP + Phosphate + H+ + Dihydrofolate in the cytosol. 7,8-dihydropteroate:L-glutamate ligase (ADP-forming) (EC 6.3.2.12, 6.3.2.17), encoded by 148814_._19_._peg_._495 and 148814_._19_._peg_._495.
- ATP + L-Glutamate + Tetrahydrofolate => ADP + Phosphate + H+ + THF-L-glutamate in the cytosol. Tetrahydrofolate:L-glutamate gamma-ligase (ADP-forming) (EC 6.3.2.17), encoded by 148814_._19_._peg_._495 and 148814_._19_._peg_._495.

Subsystem: Folate biosynthesis